Phenylalanine, tyrosine and tryptophan biosynthesis in Yarrowia lipolytica
Subsystem of Genome-scale model of Yarrowia lipolytica W29 (yhong075-sketch/iyali26_gem), a genome-scale metabolic model of Yarrowia lipolytica. It holds 26 reactions and 19 genes.

reaction | equation | compartment | EC | gene rule | PMID
R17: 2-deoxy-D-arabino-heptulosonate 7-phosphate synthetase | H2O + D-erythrose 4-phosphate + phosphoenolpyruvate → 7-phospho-2-dehydro-3-deoxy-D-arabino-heptonic acid + phosphate + 3 H+_p+1 | mitochondria | 2.5.1.54 | YALI1_B26153g or YALI1_C09308g | - Closed in the default model.
R38: 3-deoxy-D-arabino-heptulosonate 7-phosphate synthetase | H2O + D-erythrose 4-phosphate + phosphoenolpyruvate → phosphate + 7-phospho-2-dehydro-3-deoxy-D-arabino-heptonic acid + 3 H+_p+1 | cytoplasm | 2.5.1.54 | YALI1_B26153g or YALI1_B29243g or YALI1_C09308g | -
R36: 3-dehydroquinate synthase | 7-phospho-2-dehydro-3-deoxy-D-arabino-heptonic acid + 3 H+_p+1 → phosphate + 3-dehydroquinate | cytoplasm | 4.2.3.4 | COBRAProtein41 | -
R35: 3-dehydroquinate dehydratase | 3-dehydroquinate → H2O + 3-dehydroshikimate | cytoplasm | 4.2.1.10, 1.1.1.25, 2.5.1.19, 2.7.1.71, 4.2.3.4 | COBRAProtein41 | -
R724: shikimate dehydrogenase | H+_p+1 + NADPH + 3-dehydroshikimate → NADP(+)_C21H28N7O17P3 + shikimate | cytoplasm | 1.1.1.25 | COBRAProtein41 | -
R671: prephenate dehydrogenase (NADP) | NADP(+)_C21H28N7O17P3 + prephenate → NADPH + CO2 + 3-(4-hydroxyphenyl)pyruvate + H+_p+1 | cytoplasm | 1.3.1.13, 1.3.1.78 | YALI1_F23441g | -
R147: anthranilate phosphoribosyltransferase | PRPP + anthranilate + 2 H+_p+1 → diphosphate + N-(5-phospho-beta-D-ribosyl)anthranilate | cytoplasm | 2.4.2.18 | YALI1_D35787g | -
R655: phosphoribosylanthranilate isomerase | N-(5-phospho-beta-D-ribosyl)anthranilate + 3 H+_p+1 → 1-(2-carboxyphenylamino)-1-deoxy-D-ribulose 5-phosphate | cytoplasm | 5.3.1.24 | YALI1_B10130g | -
R418: indole-3-glycerol-phosphate synthase | 1-(2-carboxyphenylamino)-1-deoxy-D-ribulose 5-phosphate → 2 H+_p+1 + H2O + CO2 + 1-C-(indol-3-yl)glycerol 3-phosphate | cytoplasm | 4.1.1.48, 4.1.3.27 | YALI1_D13963g | -
R215: chorismate synthase | 5-O-(1-carboxyvinyl)-3-phosphoshikimic acid + 4 H+_p+1 → phosphate + chorismate | cytoplasm | 4.2.3.5 | YALI1_D22237g | -
R148: anthranilate synthase | chorismate + L-glutamine → pyruvate + L-glutamate + anthranilate | cytoplasm | 4.1.3.27, 4.1.1.48 | YALI1_E17754g and YALI1_D13963g | -
R1379: phenylalanine transaminase | pyruvate + L-phenylalanine ⇌ L-alanine + keto-phenylpyruvate + H+_p+1 | cytoplasm | 2.6.1.1, 2.6.1.5, 2.6.1.57, 2.6.1.9 | YALI1_C06681g | -
R624: phenylalanine transaminase | 2-oxoglutarate + L-phenylalanine ⇌ L-glutamate + keto-phenylpyruvate + H+_p+1 | cytoplasm | 2.6.1.5, 2.6.1.57 | YALI1_E24922g | -
R1960: fumarylacetoacetase | H2O + 4-fumaryl-acetoacetate + H+_p+1 → fumarate + acetoacetate | cytoplasm | 3.7.1.2 | COBRAProtein978 | -
R773: tyrosine transaminase | L-glutamate + 3-(4-hydroxyphenyl)pyruvate ⇌ 2-oxoglutarate + L-tyrosine | cytoplasm | 2.6.1.5, 2.6.1.57 | YALI1_E24922g | -
R1381: tyrosine transaminase | L-alanine + 3-(4-hydroxyphenyl)pyruvate ⇌ pyruvate + L-tyrosine | cytoplasm | 2.6.1.12, 2.6.1.58 | YALI1_C06681g | -
R1380: tryptophan transaminase | L-tryptophan + keto-phenylpyruvate → L-phenylalanine + indole-3-pyruvate | cytoplasm | 2.6.1.27 | YALI1_C06681g | -
R214: chorismate mutase | chorismate → prephenate | cytoplasm | 5.4.99.5 | YALI1_E20751g | -
R670: prephenate dehydratase | prephenate → H+_p+1 + H2O + CO2 + keto-phenylpyruvate | cytoplasm | 4.2.1.51 | YALI1_B22549g | -
R769: tryptophan synthase (indoleglycerol phosphate) | L-serine + 1-C-(indol-3-yl)glycerol 3-phosphate → H2O + glyceraldehyde 3-phosphate + L-tryptophan | cytoplasm | 4.2.1.20 | YALI1_F32232g | -
R1957: 4-hydroxyphenylpyruvate dioxygenase | oxygen + 3-(4-hydroxyphenyl)pyruvate → CO2 + homogentisate + H+_p+1 | cytoplasm | 1.13.11.27 | COBRAProtein977 | -
R1958: homogentisate 1,2-dioxygenase | oxygen + homogentisate → H+_p+1 + 4-maleyl-acetoacetate | cytoplasm | 1.13.11.5 | - | -
R1959: maleylacetoacetate isomerase | 4-maleyl-acetoacetate ⇌ 4-fumaryl-acetoacetate | cytoplasm | 5.2.1.2 | - | -
R725: shikimate kinase | ATP + shikimate → 3 H+_p+1 + 3-phosphoshikimic acid + ADP | cytoplasm | 2.7.1.71 | COBRAProtein41 | -
R47: 3-phosphoshikimate 1-carboxyvinyltransferase | phosphoenolpyruvate + 3-phosphoshikimic acid → phosphate + 5-O-(1-carboxyvinyl)-3-phosphoshikimic acid + H+_p+1 | cytoplasm | 2.5.1.19 | COBRAProtein41 | -
R774: tyrosine transaminase | L-glutamate + 3-(4-hydroxyphenyl)pyruvate → 2-oxoglutarate + L-tyrosine | peroxisome | 2.6.1.5, 2.6.1.1 | YALI1_B03198g or YALI1_F36966g | -

Genes: YALI1_B26153g, YALI1_C09308g, COBRAProtein41, YALI1_B29243g, YALI1_D35787g, YALI1_E17754g, YALI1_D13963g, YALI1_E20751g, YALI1_D22237g, YALI1_E24922g, YALI1_B10130g, YALI1_B22549g, YALI1_F23441g, YALI1_F32232g, YALI1_B03198g, YALI1_F36966g, YALI1_C06681g, COBRAProtein977, COBRAProtein978